Alternate Carbon Metabolism in an organism or community that the file does not name
Subsystem of bin93.mdl (vicru93/Community-scale-metabolic-modelling-in-AD), a genome-scale metabolic model of an organism or community that the file does not name. It holds 8 reactions and 51 genes.
The model file names no subsystems; reactions are grouped by the subsystem or pathway that their identifiers have in BiGG, VMH, KEGG or MetaCyc, so a group may be only a fragment of its pathway.

reaction | equation | compartment | EC | gene rule | PMID
Lactose galactohydrolase | H2O + LACT <-> D-Glucose + Galactose | cytosol | 3.2.1.23, 3.2.1.108 | bin93.fa_assembly.RAST.CDS.110 and bin93.fa_assembly.RAST.CDS.1499 and bin93.fa_assembly.RAST.CDS.1603_mRNA and bin93.fa_assembly.RAST.CDS.1395_mRNA and bin93.fa_assembly.RAST.CDS.1682 and bin93.fa_assembly.RAST.CDS.287 and bin93.fa_assembly.RAST.CDS.141_mRNA and bin93.fa_assembly.RAST.CDS.2012 and bin93.fa_assembly.RAST.CDS.636_mRNA and bin93.fa_assembly.RAST.CDS.1696 and bin93.fa_assembly.RAST.CDS.636 and bin93.fa_assembly.RAST.CDS.2205 and bin93.fa_assembly.RAST.CDS.593_mRNA and bin93.fa_assembly.RAST.CDS.1603 and bin93.fa_assembly.RAST.CDS.110_mRNA and bin93.fa_assembly.RAST.CDS.2012_mRNA and bin93.fa_assembly.RAST.CDS.1395 and bin93.fa_assembly.RAST.CDS.1696_mRNA and bin93.fa_assembly.RAST.CDS.141 and bin93.fa_assembly.RAST.CDS.2205_mRNA and bin93.fa_assembly.RAST.CDS.123_mRNA and bin93.fa_assembly.RAST.CDS.553_mRNA and bin93.fa_assembly.RAST.CDS.1499_mRNA and bin93.fa_assembly.RAST.CDS.68 and bin93.fa_assembly.RAST.CDS.357 and bin93.fa_assembly.RAST.CDS.357_mRNA and bin93.fa_assembly.RAST.CDS.593 and bin93.fa_assembly.RAST.CDS.1682_mRNA and bin93.fa_assembly.RAST.CDS.287_mRNA and bin93.fa_assembly.RAST.CDS.1192_mRNA and bin93.fa_assembly.RAST.CDS.553 and bin93.fa_assembly.RAST.CDS.1192 and bin93.fa_assembly.RAST.CDS.68_mRNA and bin93.fa_assembly.RAST.CDS.123 | -
D-glucose aldose-ketose-isomerase | D-Glucose <-> D-Fructose | cytosol | 5.3.1.5 | bin93.fa_assembly.RAST.CDS.283 | -
ATP:D-fructose 6-phosphotransferase | ATP + D-Fructose -> ADP + H+ + D-fructose-6-phosphate | cytosol | 2.7.1.1, 2.7.1.4 | bin93.fa_assembly.RAST.CDS.266_mRNA and bin93.fa_assembly.RAST.CDS.266 and bin93.fa_assembly.RAST.CDS.863 and bin93.fa_assembly.RAST.CDS.863_mRNA | -
D-mannose-6-phosphate aldose-ketose-isomerase | D-mannose-6-phosphate <-> D-fructose-6-phosphate | cytosol | 5.3.1.8 | bin93.fa_assembly.RAST.CDS.2156_mRNA and bin93.fa_assembly.RAST.CDS.2156 and bin93.fa_assembly.RAST.CDS.2222_mRNA and bin93.fa_assembly.RAST.CDS.2222 | -
Amylomaltase (maltohexaose) | Maltose + Maltohexaose <-> D-Glucose + Maltoheptaose | cytosol | 2.4.1.25 | bin93.fa_assembly.RAST.CDS.866 and bin93.fa_assembly.RAST.CDS.866_mRNA | -
Glycerone phosphate phosphohydrolase (alkaline optimum) | H2O + Glycerone-phosphate -> Phosphate + Glycerone | cytosol | 3.1.3.2, 3.1.3.1 | bin93.fa_assembly.RAST.CDS.1381 and bin93.fa_assembly.RAST.CDS.2268 and bin93.fa_assembly.RAST.CDS.1381_mRNA and bin93.fa_assembly.RAST.CDS.2268_mRNA | -
Maltodextrin phosphorylase (maltohexaose) | Phosphate + Maltohexaose <-> Glucose-1-phosphate + Maltopentaose | cytosol | - | bin93.fa_assembly.RAST.CDS.1477_mRNA and bin93.fa_assembly.RAST.CDS.1477 | -
Maltodextrin phosphorylase (maltopentaose) | Phosphate + Maltopentaose <-> Glucose-1-phosphate + Maltotetraose | cytosol | - | bin93.fa_assembly.RAST.CDS.1477_mRNA and bin93.fa_assembly.RAST.CDS.1477 | -